# Cardiolipin Biosynthesis CL(20:5(5Z,8Z,11Z,14Z,17Z)/14:0/20:3(11Z,14Z,17Z)/18:0) (SMP0308156)

Organism: Mus musculus
Category: Metabolite Pathway / Metabolic

## Description
Cardiolipin (CL) is an important component of the inner mitochondrial membrane where it constitutes about 20% of the total lipid composition. It is essential for the optimal function of numerous enzymes that are involved in mitochondrial energy metabolism (Wikipedia). Cardiolipin biosynthesis occurs mainly in the mitochondria, but there also exists an alternative synthesis route for CDP-diacylglycerol that takes place in the endoplasmic reticulum. This second route may supplement this pathway. All membrane-localized enzymes are coloured dark green in the image. First, dihydroxyacetone phosphate (or glycerone phosphate) from glycolysis is used by the cytosolic enzyme glycerol-3-phosphate dehydrogenase [NAD(+)] to synthesize sn-glycerol 3-phosphate. Second, the mitochondrial outer membrane enzyme glycerol-3-phosphate acyltransferase esterifies an acyl-group to the sn-1 position of sn-glycerol 3-phosphate to form 1-acyl-sn-glycerol 3-phosphate (lysophosphatidic acid or LPA). Third, the enzyme 1-acyl-sn-glycerol-3-phosphate acyltransferase converts LPA into phosphatidic acid (PA or 1,2-diacyl-sn-glycerol 3-phosphate) by esterifying an acyl-group to the sn-2 position of the glycerol backbone. PA is then transferred to the inner mitochondrial membrane to continue cardiolipin synthesis. Fourth, magnesium-dependent phosphatidate cytidylyltransferase catalyzes the conversion of PA into CDP-diacylglycerol. Fifth, CDP-diacylglycerol--glycerol-3-phosphate 3-phosphatidyltransferase synthesizes phosphatidylglycerophosphate (PGP). Sixth, phosphatidylglycerophosphatase and protein-tyrosine phosphatase dephosphorylates PGP to form phosphatidylglycerol (PG). Last, cardiolipin synthase catalyzes the synthesis of cardiolipin by transferring a phosphatidyl group from a second CDP-diacylglycerol to PG. It requires a divalent metal cation cofactor.

## References
PMID 3027100, PMID 3755721, PMID 3015943, PMID 1721057, PMID 16682971, PMID 16141072